AGORA2 Staphylococcus aureus M1188: Cholesterol metabolism
Organism: Staphylococcus aureus M1188
6 reactions and 5 genes.

1. Dimethylallyltranstransferase (DMATT), EC 2.5.1.1
   Dimethylallyl diphosphate + Isopentenyl diphosphate -> Geranyl diphosphate + Diphosphate  (cytosol)
   Genes: unknown genes and U71_RS09260 and unknown gene
   Rhea 22411; KEGG R01658; MetaNetX MNXR97512

2. Geranyltranstransferase (GRTT), EC 2.5.1.10
   Geranyl diphosphate + Isopentenyl diphosphate -> Farnesyl diphosphate + Diphosphate  (cytosol)
   Genes: unknown genes and U71_RS09260
   Rhea 19364; KEGG R02003; MetaNetX MNXR99634

3. farnesyl-diphosphate:farnesyl-diphosphate farnesyltransferase (4,4-diapophytoene forming) (FRDPFT)
   2 Farnesyl diphosphate -> Dehydrosqualene + 2 Diphosphate  (cytosol)
   Genes: U71_RS14440
   MetaNetX MNXR67183

4. Farnesyltranstransferase (FRTT), EC 2.5.1.29
   Farnesyl diphosphate + Isopentenyl diphosphate -> 2-trans,6-trans,10-trans-geranylgeranyl diphosphate(3-) + Diphosphate  (cytosol)
   Genes: U71_RS08700 or U71_RS08710
   MetaNetX MNXR55435

5. Farnesyltranstransferase (Trans, Trans, Cis-Geranylgeranyl Diphosphate-Generating) (FT), EC 2.5.1.-
   Farnesyl diphosphate + Isopentenyl diphosphate -> Diphosphate + trans,trans,cis-Geranylgeranyl diphosphate  (cytosol)
   Genes: U71_RS07665
   MetaNetX MNXR99666

6. (R)-Mevalonate:NADP+ Oxidoreductase (Coa Acylating) (r0488), EC 1.1.1.34
   CoA + (R)-mevalonate + 2 NADP+ <-> 2 H+ + Hydroxymethylglutaryl-CoA + 2 NADPH  (cytosol)
   MetaNetX MNXR2981

Genes: U71_RS09260, U71_RS14440, U71_RS08700, U71_RS08710, U71_RS07665